Vitamin B6 metabolism in Lactobacillus helveticus
Subsystem of Lactobacillus helveticus strain LMG 22464 (Tjmoutinho/Lactobacillus), a genome-scale metabolic model of Lactobacillus helveticus. It holds 6 reactions and 5 genes.
The model file names no subsystems; reactions are grouped by the subsystem or pathway that their identifiers have in BiGG, VMH, KEGG or MetaCyc, so a group may be only a fragment of its pathway.

1. D-erythrose 4-phosphate:NAD+ oxidoreductase, EC 1.2.1.72
   H2O + NAD + D-Erythrose4-phosphate => NADH + 2 H+ + 4-Phosphoerythronate  (cytosol)
   Genes: 1587__SBML_DOT SBML_DOT__peg_._1232

2. ATP:pyridoxal 5'-phosphotransferase, EC 2.7.1.35
   ATP + Pyridoxal <=> ADP + Pyridoxal phosphate + H+  (cytosol)
   Genes: 1587__SBML_DOT SBML_DOT__peg_._1070 or 1587__SBML_DOT SBML_DOT__peg_._684

3. O-Phospho-4-hydroxy-L-threonine phospho-lyase (adding water), EC 4.2.3.1
   H2O + 4-(Phosphonooxy)-threonine => Phosphate + 4-Hydroxy-L-threonine  (cytosol)
   Genes: 1587__SBML_DOT SBML_DOT__peg_._679

4. ATP:pyridoxine 5'-phosphotransferase, EC 2.7.1.-, 2.7.1.35
   ATP + Pyridoxol <=> ADP + H+ + Pyridoxine phosphate  (cytosol)
   Genes: 1587__SBML_DOT SBML_DOT__peg_._1070 or 1587__SBML_DOT SBML_DOT__peg_._684

5. ATP:pyridoxal 5'-phosphotransferase, EC 2.7.1.35
   ATP + PM <=> ADP + H+ + Pyridoxamine phosphate  (cytosol)
   Genes: 1587__SBML_DOT SBML_DOT__peg_._1070 or 1587__SBML_DOT SBML_DOT__peg_._684

6. Pyridoxal 5-phosphate synthase
   L-Glutamine + Glyceraldehyde3-phosphate + D-Ribulose5-phosphate => 3 H2O + Phosphate + Pyridoxal phosphate + L-Glutamate + H+  (cytosol)

Genes: 1587__SBML_DOT, SBML_DOT__peg_._1232, SBML_DOT__peg_._1070, SBML_DOT__peg_._684, SBML_DOT__peg_._679